One subsystem of AGORA2 Roseburia nov ERR1022344, a genome-scale metabolic model of Roseburia nov ERR1022344, version 2.01: 3 reactions and 2 genes.

1. Aminobutyraldehyde Dehydrogenase, EC 1.2.1.-, 1.2.1.19, 1.2.1.3
   4-Aminobutanal + Water + Nicotinamide adenine dinucleotide -> 4-Aminobutanoate + 2 proton + Nicotinamide adenine dinucleotide - reduced  (cytosol)
   Genes: ERR1022344.contigs.RAST.CDS.1194 or ERR1022344.contigs.RAST.CDS.1318

2. 4-Aminobutyraldehyde:nad[c]+ oxidoreductase, EC 1.2.1.3
   4-Aminobutanal + Water + Nicotinamide adenine dinucleotide phosphate <-> 4-Aminobutanoate + 2 proton + Nicotinamide adenine dinucleotide phosphate - reduced  (cytosol)
   Genes: ERR1022344.contigs.RAST.CDS.1318 or ERR1022344.contigs.RAST.CDS.1194

3. Beta-Aminopropion Aldehyde:NAD+ Oxidoreductase
   beta-Aminopropion aldehyde + Water + Nicotinamide adenine dinucleotide -> beta-alanine + 2 proton + Nicotinamide adenine dinucleotide - reduced  (cytosol)
   Genes: ERR1022344.contigs.RAST.CDS.1318 or ERR1022344.contigs.RAST.CDS.1194

Subsystem: Beta-alanine metabolism